Cardiolipin Biosynthesis CL(18:1(9Z)/18:0/22:6(4Z,7Z,10Z,13Z,16Z,19Z)/18:0) (SMP0070876, PW071892)

Organism: Mus musculus
Category: Metabolic
Propagated by homology from PW029857

Summary:
Cardiolipin (CL) is an important component of the inner mitochondrial membrane where it constitutes about 20% of the total lipid composition. It is essential for the optimal function of numerous enzymes that are involved in mitochondrial energy metabolism (Wikipedia). Cardiolipin biosynthesis occurs mainly in the mitochondria, but there also exists an alternative synthesis route for CDP-diacylglycerol that takes place in the endoplasmic reticulum. This second route may supplement this pathway. All membrane-localized enzymes are coloured dark green in the image. First, dihydroxyacetone phosphate (or glycerone phosphate) from glycolysis is used by the cytosolic enzyme glycerol-3-phosphate dehydrogenase [NAD(+)] to synthesize sn-glycerol 3-phosphate. Second, the mitochondrial outer membrane enzyme glycerol-3-phosphate acyltransferase esterifies an acyl-group to the sn-1 position of sn-glycerol 3-phosphate to form 1-acyl-sn-glycerol 3-phosphate (lysophosphatidic acid or LPA). Third, the enzyme 1-acyl-sn-glycerol-3-phosphate acyltransferase converts LPA into phosphatidic acid (PA or 1,2-diacyl-sn-glycerol 3-phosphate) by esterifying an acyl-group to the sn-2 position of the glycerol backbone. PA is then transferred to the inner mitochondrial membrane to continue cardiolipin synthesis. Fourth, magnesium-dependent phosphatidate cytidylyltransferase catalyzes the conversion of PA into CDP-diacylglycerol. Fifth, CDP-diacylglycerol--glycerol-3-phosphate 3-phosphatidyltransferase synthesizes phosphatidylglycerophosphate (PGP). Sixth, phosphatidylglycerophosphatase and protein-tyrosine phosphatase dephosphorylates PGP to form phosphatidylglycerol (PG). Last, cardiolipin synthase catalyzes the synthesis of cardiolipin by transferring a phosphatidyl group from a second CDP-diacylglycerol to PG. It requires a divalent metal cation cofactor.

Steps:
1. NADH + Dihydroxyacetone phosphate + Hydrogen Ion => NAD + Glycerol 3-phosphate; catalysed by Glycerol-3-phosphate dehydrogenase [NAD(+)], cytoplasmic (Gpd1)
2. Oleoyl-CoA + Glycerol 3-phosphate => Coenzyme A + LPA(18:1(9Z)/0:0); catalysed by Glycerol-3-phosphate acyltransferase 1, mitochondrial (Gpam)
3. LPA(18:1(9Z)/0:0) + Stearoyl-CoA => Coenzyme A + PA(18:1(9Z)/18:0); catalysed by 1-acyl-sn-glycerol-3-phosphate acyltransferase epsilon (Agpat5)
4. Transport: PA(18:1(9Z)/18:0) [Mitochondrial Outer Membrane] => PA(18:1(9Z)/18:0) [Mitochondrial Inner Membrane]
5. Cytidine triphosphate + PA(18:1(9Z)/18:0) => CDP-DG(18:1(9Z)/18:0) + Pyrophosphate; catalysed by Phosphatidate cytidylyltransferase 2 (Cds2); EC 2.7.7.41
6. CDP-DG(18:1(9Z)/18:0) + Glycerol 3-phosphate => Cytidine monophosphate + PGP(18:1(9Z)/18:0); catalysed by CDP-diacylglycerol--glycerol-3-phosphate 3-phosphatidyltransferase, mitochondrial (Pgs1); EC 2.7.8.5
7. Water + PGP(18:1(9Z)/18:0) => PG(18:1(9Z)/18:0) + Phosphate; catalysed by Phosphatidylglycerophosphatase and protein-tyrosine phosphatase 1 (Ptpmt1)
8. PG(18:1(9Z)/18:0) + CDP-DG(22:6(4Z,7Z,10Z,13Z,16Z,19Z)/18:0) => Cytidine monophosphate + CL(18:1(9Z)/18:0/22:6(4Z,7Z,10Z,13Z,16Z,19Z)/18:0); catalysed by Cardiolipin synthase (CMP-forming) (Crls1)

Linked pathways:
Glycolysis via Dihydroxyacetone phosphate

Proteins:
Glycerol-3-phosphate acyltransferase 1, mitochondrial (Gpam, Q61586); Phosphatidylglycerophosphatase and protein-tyrosine phosphatase 1 (Ptpmt1, Q66GT5); CDP-diacylglycerol--glycerol-3-phosphate 3-phosphatidyltransferase, mitochondrial (Pgs1, Q8BHF7); Phosphatidate cytidylyltransferase 2 (Cds2, Q99L43); 1-acyl-sn-glycerol-3-phosphate acyltransferase epsilon (Agpat5, Q9D1E8); Cardiolipin synthase (CMP-forming) (Crls1, Q80ZM8); Glycerol-3-phosphate dehydrogenase [NAD(+)], cytoplasmic (Gpd1, P13707)

Metabolites:
CDP-DG(18:1(9Z)/18:0); CDP-DG(22:6(4Z,7Z,10Z,13Z,16Z,19Z)/18:0); CL(18:1(9Z)/18:0/22:6(4Z,7Z,10Z,13Z,16Z,19Z)/18:0); Coenzyme A; Cytidine monophosphate; Cytidine triphosphate; Dihydroxyacetone phosphate; Glycerol 3-phosphate; Hydrogen Ion; LPA(18:1(9Z)/0:0); NAD; NADH; Oleoyl-CoA; PA(18:1(9Z)/18:0); PG(18:1(9Z)/18:0); PGP(18:1(9Z)/18:0); Phosphate; Pyrophosphate; Stearoyl-CoA; Water

References:
PMID 22409430